Sulfur metabolism in Pseudoalteromonas arctica A 37 1 2
Subsystem of AGORA2 Pseudoalteromonas arctica A 37 1 2, a genome-scale metabolic model of Pseudoalteromonas arctica A 37 1 2, version 2.01. It holds 5 reactions and 8 genes.
Reactions are grouped by the subsystem they have in other AGORA2 strains.

- ATP + GTP + Water + sulfate -> 5-adenylyl sulfate(2-) + GDP + hydrogenphosphate + Diphosphate in the cytoplasm. Sulfate adenyltransferase (EC 2.7.7.4), encoded by cysD [PARC_RS01250] and cysN [PARC_RS01245].
- 3 Water + Hydrogen sulfide + 3 Nicotinamide adenine dinucleotide phosphate <-> 5 proton + 3 Nicotinamide adenine dinucleotide phosphate - reduced + Sulfite in the cytoplasm. sulfite reductase (NADPH2) (EC 1.8.2.2), encoded by PARC_RS00755 and cysI [PARC_RS00760].
- hydrogen cyanide + thiosulfate(2-) <-> proton + Sulfite + thiocyanate in the cytoplasm. Thiosulfate Sulfurtransferase (EC 2.8.1.1), encoded by glpE [PARC_RS13760].
- Water + Phosphoadenosine phosphosulfate + Reduced thioredoxin -> AMP + 2 proton + hydrogenphosphate + Sulfite + Oxidized thioredoxin in the cytoplasm. AMP,sulfite:thioredoxin-disulfide oxidoreductase(adenosine-5-phosphosulfate-forming) (EC 1.8.4.10), encoded by PARC_RS00765 and unknown gene.
- proton + Nicotinamide adenine dinucleotide phosphate - reduced + Oxidized thioredoxin <-> Nicotinamide adenine dinucleotide phosphate + Reduced thioredoxin in the cytoplasm. Thioredoxin reductase (EC 1.8.1.9), encoded by trxB [PARC_RS07725] or PARC_RS13535.